One subsystem of NT5038 (franciscozorrilla/melanie_screen_GEMs), a genome-scale metabolic model of an organism or community that the file does not name: 17 reactions and 14 genes.
The model file names no subsystems; reactions are grouped by the subsystem or pathway that their identifiers have in BiGG, VMH, KEGG or MetaCyc, so a group may be only a fragment of its pathway.

1. Acetyl-CoA C-acetyltransferase, EC 2.3.1.9
   2 Acetyl-CoA ⇌ Acetoacetyl-CoA + Coenzyme A  (cytosol)

2. 3-hydroxyacyl-CoA dehydrogenase (acetoacetyl-CoA), EC 1.1.1.35
   Acetoacetyl-CoA + H+ + Nicotinamide adenine dinucleotide - reduced ⇌ (S)-3-Hydroxybutanoyl-CoA + Nicotinamide adenine dinucleotide  (cytosol)

3. 3-hydroxyacyl-CoA dehydratase (3-hydroxybutanoyl-CoA), EC 4.2.1.55
   (S)-3-Hydroxybutanoyl-CoA ⇌ Crotonoyl-CoA + H2O  (cytosol)

4. Acyl-CoA dehydrogenase (butanoyl-CoA), EC 1.3.99.3
   Butanoyl-CoA + Flavin adenine dinucleotide oxidized ⇌ Crotonoyl-CoA + Flavin adenine dinucleotide reduced  (cytosol)

5. Acetyl-CoA carboxylase, EC 6.4.1.2
   Acetyl-CoA + ATP + Bicarbonate → ADP + H+ + Malonyl-CoA + Phosphate  (cytosol)
   Genes: NZ_LR793266_1_309 or (NZ_LR793266_1_312 and NZ_LR793266_1_313) or (NZ_LR793266_1_309 and NZ_LR793266_1_312 and NZ_LR793266_1_313) or (NZ_LR793266_1_311 and NZ_LR793266_1_312 and NZ_LR793266_1_313) or (NZ_LR793266_1_309 and NZ_LR793266_1_311 and NZ_LR793266_1_312 and NZ_LR793266_1_313) or (NZ_LR793266_1_309 and NZ_LR793266_1_311 and NZ_LR793266_1_312 and NZ_LR793266_1_786)

6. Malonyl-CoA-ACP transacylase, EC 2.3.1.86
   Acyl carrier protein + Malonyl-CoA ⇌ Coenzyme A + Malonyl-[acyl-carrier protein]  (cytosol)
   Genes: NZ_LR793266_1_306 or (NZ_LR793266_1_304 and NZ_LR793266_1_306)

7. Fatty acid biosynthesis (n-C12:0)
   Acetoacetyl-ACP + 14 H+ + 4 Malonyl-[acyl-carrier protein] + 10 Nicotinamide adenine dinucleotide phosphate - reduced → 4 Acyl carrier protein + 4 CO2 + Dodecanoyl-ACP (n-C12:0ACP) + 5 H2O + 10 Nicotinamide adenine dinucleotide phosphate  (cytosol)
   Genes: NZ_LR793266_1_738 or (NZ_LR793266_1_1786 and NZ_LR793266_1_738)

8. Acetyl-CoA ACP transacylase, EC 2.3.1.86
   Acyl carrier protein + Acetyl-CoA ⇌ Acetyl-ACP + Coenzyme A  (cytosol)
   Genes: NZ_LR793266_1_1145 or NZ_LR793266_1_1786 or (NZ_LR793266_1_303 and NZ_LR793266_1_304)

9. Beta-ketoacyl-ACP synthase, EC 2.3.1.86
   Acetyl-ACP + H+ + Malonyl-[acyl-carrier protein] → Acyl carrier protein + Acetoacetyl-ACP + CO2  (cytosol)
   Genes: NZ_LR793266_1_1145 or NZ_LR793266_1_1786 or NZ_LR793266_1_308 or (NZ_LR793266_1_1145 and NZ_LR793266_1_1786)

10. Fatty acid biosynthesis (n-C14:0)
   Acetoacetyl-ACP + 17 H+ + 5 Malonyl-[acyl-carrier protein] + 12 Nicotinamide adenine dinucleotide phosphate - reduced → 5 Acyl carrier protein + 5 CO2 + 6 H2O + Myristoyl-ACP (n-C14:0ACP) + 12 Nicotinamide adenine dinucleotide phosphate  (cytosol)
   Genes: NZ_LR793266_1_738 or (NZ_LR793266_1_1786 and NZ_LR793266_1_738)

11. Fatty acid biosynthesis (n-C14:1)
   Acetoacetyl-ACP + 16 H+ + 5 Malonyl-[acyl-carrier protein] + 11 Nicotinamide adenine dinucleotide phosphate - reduced → 5 Acyl carrier protein + 5 CO2 + 6 H2O + 11 Nicotinamide adenine dinucleotide phosphate + Cis-tetradec-7-enoyl-[acyl-carrier protein] (n-C14:1)  (cytosol)
   Genes: NZ_LR793266_1_738

12. Fatty acid biosynthesis (n-C16:0)
   Acetoacetyl-ACP + 20 H+ + 6 Malonyl-[acyl-carrier protein] + 14 Nicotinamide adenine dinucleotide phosphate - reduced → 6 Acyl carrier protein + 6 CO2 + 7 H2O + 14 Nicotinamide adenine dinucleotide phosphate + Palmitoyl-ACP (n-C16:0ACP)  (cytosol)
   Genes: NZ_LR793266_1_738 or (NZ_LR793266_1_1786 and NZ_LR793266_1_738)

13. Fatty acid biosynthesis (n-C16:1)
   Acetoacetyl-ACP + 19 H+ + 6 Malonyl-[acyl-carrier protein] + 13 Nicotinamide adenine dinucleotide phosphate - reduced → 6 Acyl carrier protein + 6 CO2 + 7 H2O + Cis-hexadec-9-enoyl-[acyl-carrier protein] (n-C16:1) + 13 Nicotinamide adenine dinucleotide phosphate  (cytosol)
   Genes: NZ_LR793266_1_738

14. Fatty acid biosynthesis (n-C18:1)
   Acetoacetyl-ACP + 22 H+ + 7 Malonyl-[acyl-carrier protein] + 15 Nicotinamide adenine dinucleotide phosphate - reduced → 7 Acyl carrier protein + 7 CO2 + 8 H2O + 15 Nicotinamide adenine dinucleotide phosphate + Cis-octadec-11-enoyl-[acyl-carrier protein] (n-C18:1)  (cytosol)
   Genes: NZ_LR793266_1_1786 and NZ_LR793266_1_738

15. 3-hydroxy-myristoyl-ACP synthesis
   Dodecanoyl-ACP (n-C12:0ACP) + 2 H+ + Malonyl-[acyl-carrier protein] + Nicotinamide adenine dinucleotide phosphate - reduced → (R)-3-Hydroxytetradecanoyl-[acyl-carrier protein] + Acyl carrier protein + CO2 + Nicotinamide adenine dinucleotide phosphate  (cytosol)
   Genes: NZ_LR793266_1_738 or (NZ_LR793266_1_1145 and NZ_LR793266_1_1786) or (NZ_LR793266_1_1786 and NZ_LR793266_1_738) or (NZ_LR793266_1_1145 and NZ_LR793266_1_1786 and NZ_LR793266_1_307) or (NZ_LR793266_1_1145 and NZ_LR793266_1_1786 and NZ_LR793266_1_987)

16. Beta-ketoacyl-ACP synthase (2), EC 2.3.1.180
   Acetyl-CoA + H+ + Malonyl-[acyl-carrier protein] → Acetoacetyl-ACP + CO2 + Coenzyme A  (cytosol)
   Genes: NZ_LR793266_1_1145 or NZ_LR793266_1_1786 or NZ_LR793266_1_303 or (NZ_LR793266_1_1145 and NZ_LR793266_1_1786)

17. Malonyl-ACP decarboxylase, EC 4.1.1.87
   H+ + Malonyl-[acyl-carrier protein] → Acetyl-ACP + CO2  (cytosol)
   Genes: NZ_LR793266_1_1145 or NZ_LR793266_1_1786

Genes: NZ_LR793266_1_309, NZ_LR793266_1_312, NZ_LR793266_1_313, NZ_LR793266_1_311, NZ_LR793266_1_786, NZ_LR793266_1_1145, NZ_LR793266_1_1786, NZ_LR793266_1_303, NZ_LR793266_1_304, NZ_LR793266_1_738, NZ_LR793266_1_308, NZ_LR793266_1_307, NZ_LR793266_1_987, NZ_LR793266_1_306

Subsystem: Membrane Lipid Metabolism